One subsystem of Path2Models BMID000000141693, a genome-scale metabolic model of Bifidobacterium longum subsp. infantis (strain ATCC 15697 / DSM 20088 / JCM 1222 / NCTC 11817 / S12): 1 reaction and 1 gene.
The model assigns no subsystems; reactions are grouped by the KEGG pathway of their KEGG reaction, so a group may be only a fragment of its pathway. Arrows are two-way because the pipeline did not curate directions.

1. Aldehyde:NAD+ oxidoreductase, EC 1.2.1.3
   H2O + perillyl aldehyde + NAD(+) <=> 2 H(+) + NADH(2-) + perillate  (intracellular)
   Genes: Blon_1961

Subsystem: Limonene and pinene degradation